Lysine metabolism in Homo sapiens
Subsystem of 121114_Recon2betaRecon (opencobra/cobratoolbox), a genome-scale metabolic model of Homo sapiens. It holds 25 reactions and 42 genes.

- H+ + 3-Hydroxy-N6,N6,N6-trimethyl-L-lysine → Glycine + 4-trimethylammoniobutanal in the mitochondrion. glycine hydroxymethyltransferase, mitochondrial (EC 2.1.2.1), encoded by SHMT2. PMID 627563. MM-according to Hulse et. al (1978)
- S-adenosyl-L-methionine + Peptidyl-L-lysine → S-adenosyl-L-homocysteine + Histone N6-methyl-L-lysine in the nucleus. histone-lysine N-methyltransferase, nuclear (EC 2.1.1.43), encoded by (SETD7) or (KMT2C) or (SUV39H2) or (EHMT2) or (SETDB1) or (DOT1L) or (SETDB2) or (SUV39H1) or (EHMT2) or (EHMT1) or (KMT2C) or (KMT5A). PMID 14765126. MM. siRNA knockdown in cell line - inhibited function; mainly function in heterochromatic regions
- S-adenosyl-L-methionine + Histone N6-methyl-L-lysine → S-adenosyl-L-homocysteine + Protein N6,N6-dimethyl-L-lysine in the nucleus. histone-lysine N-methyltransferase, nuclear (EC 2.1.1.43), encoded by (KMT5A) or (KMT2C) or (SETDB2) or (SETD7) or (SETDB1) or (DOT1L) or (EHMT2) or (SUV39H1) or (EHMT2) or (SUV39H2) or (KMT2C) or (EHMT1). PMID 14765126. MM. siRNA knockdown in cell line - inhibited function; mainly function in heterochromatic regions
- S-adenosyl-L-methionine + Protein N6,N6-dimethyl-L-lysine → S-adenosyl-L-homocysteine + Protein N6,N6,N6-trimethyl-L-lysine in the nucleus. histone-lysine N-methyltransferase, nuclear (EC 2.1.1.43), encoded by (KMT5A) or (KMT2C) or (SETDB2) or (SETD7) or (SETDB1) or (DOT1L) or (EHMT2) or (SUV39H1) or (EHMT2) or (SUV39H2) or (KMT2C) or (EHMT1). PMID 14765126. MM. siRNA knockdown in cell line - inhibited function; mainly function in heterochromatic regions
- O2 + H2O + L-lysinium(1+) → Hydrogen peroxide + Ammonium + 6-amino-2-oxohexanoic acid in the peroxisome. L-lysine oxidase, peroxisomal (EC 1.4.3.14), no gene assigned. PMID 10485319, 10772957, 6811962.
- 6-amino-2-oxohexanoic acid → 1-piperideine-2-carboxylate + H2O in the peroxisome. PPD2CSPp, no gene assigned. PMID 10485319, 10772957. spontaneous cyclization reaction  MM
- 1-piperideine-2-carboxylate + H+ + NADH → L-pipecolic acid + NAD+ in the peroxisome. delta1-piperideine-2-carboxylate reductase, perixosomal (EC 1.5.1.1, 1.5.1.21), no gene assigned. PMID 10485319, 10772957.
- L-pipecolic acid + O2 → H+ + Hydrogen peroxide + 1-piperideine-6-carboxylate in the peroxisome. L-pipecolate oxidase, peroxisomal (EC 1.5.3.7), encoded by PIPOX. PMID 10772957.
- H2O + Protein N6,N6,N6-trimethyl-L-lysine → peptide sans lysine + N6,N6,N6-Trimethyl-L-lysine in the endoplasmic reticulum. protein lysine peptidase (endoplasmic reticulum), encoded by (SPCS3) and (SPCS1) and (SEC11C) and (SPCS2) and (SEC11A).
- H+ + NADPH + 2-Oxoglutarate + L-lysinium(1+) → H2O + NADP+ + L-saccharopinate(1-) in the mitochondrion. saccharopine dehydrogenase (NADP, L-lysine forming), mitochondrial (EC 1.5.1.8), encoded by AASS. PMID 10775527.
- H2O + NADP+ + L-saccharopinate(1-) → H+ + NADPH + L-glutamate(1-) + L-allysine in the mitochondrion. saccharopine dehydrogenase (NAD, L-glutamate forming), mitochondrial (EC 1.5.1.10), encoded by AASS. PMID 10775527.
- H2O + NAD+ + L-allysine → 2 H+ + L-2-aminoadipate(1-) + NADH in the mitochondrion. L-aminoadipate-semialdehyde dehydrogenase (NADH), mitochondrial (EC 1.2.1.31), no gene assigned. PMID 15865210. MM. Found under reaction synonym name: 2-aminoadipic 6-semialdehyde dehydrogenase; Evidence was from mouse with identification of good human ortholog for U26 in the mouse that catalyzes this reaction.  There was NOT evidence here specific to mitochondria, though.  (Nathan Price)
- L-2-aminoadipate(1-) [cytosol] + 2-Oxoglutarate [mitochondrion] ⇌ L-2-aminoadipate(1-) [mitochondrion] + 2-Oxoglutarate [cytosol]. L-2-aminoadipate shuttle (cytosol/mitochondria), encoded by SLC25A21. PMID 11083877. SAB PMID 11083877
- 2-Oxoglutarate + L-2-aminoadipate(1-) ⇌ 2-oxoadipate(2-) + L-glutamate(1-) in the mitochondrion. L-2-Aminoadipate:2-oxoglutarate aminotransferase Lysine biosynthesis / Lysine degradation EC:2.6.1.39, encoded by (AA278423.1) or (ACO1) or (ACO2). PMID 8087205.
- 2-oxoadipate(2-) + CoA + NAD+ → CO2 + glutaryl-CoA(5-) + NADH in the mitochondrion. 2-Oxoadipate:lipoamde 2-oxidoreductase(decarboxylating and acceptor-succinylating) (mitochondria) (EC 2.3.1.61), encoded by (OGDH) and (DLD and PDHX) and (DLST) or (OGDH) and (DLD and PDHX) and (DLST).
- H2O + NAD+ + L-saccharopinate(1-) ⇌ H+ + NADH + L-glutamate(1-) + L-allysine in the mitochondrion. N6-(L-1,3-Dicarboxypropyl)-L-lysine:NAD+ oxidoreductase; N6-(L-1,3-Dicarboxypropyl)-L-lysine:NAD+ oxidoreductase (L-glutamate-forming) Lysine degradation EC:1.5.1.9, no gene assigned. PMID 235294, 4774398.
- L-2-aminoadipate(1-) + 2-Oxoglutarate → 2-oxoadipate(2-) + L-glutamate(1-) in the cytosol. 2-aminoadipate transaminase, irreversible (EC 2.6.1.39), encoded by (AADAT) or (AADAT). PMID 12126930.
- O2 + 2-Oxoglutarate + 4-(trimethylammonio)butanoate → CO2 + L-Carnitine + Succinate in the cytosol. 4-Trimethylammoniobutanoate,2-oxoglutarate:oxygen oxidoreductase (3-hydroxylating) (EC 1.14.11.1), encoded by BBOX1. PMID 9753662.
- O2 + 2-Oxoglutarate + Procollagen L-lysine → CO2 + Succinate + erythro-5-hydroxy-L-lysinium(1+) in the cytosol. Procollagen-lysine 1, 2-oxoglutarate 5-dioxygenase (EC 1.14.11.4), encoded by (PLOD2) or (PLOD1) or (PLOD3) or (PLOD2). MM  unbalanced reaction
- O2 + 2-Oxoglutarate + N6,N6,N6-Trimethyl-L-lysine → CO2 + Succinate + 3-Hydroxy-N6,N6,N6-trimethyl-L-lysine in the cytosol. trimethyllysine dioxygenase (EC 1.14.11.8), encoded by TMLHE. PMID 11431483, 11802770, 627563.
- H+ + 3-Hydroxy-N6,N6,N6-trimethyl-L-lysine → Glycine + 4-trimethylammoniobutanal in the cytosol. glycine hydroxymethyltransferase (EC 2.1.2.1), encoded by (SHMT1) or (SHMT1). PMID 627563. MM-accoding to Hulse et. al (1978)
- H2O + NAD+ + 4-trimethylammoniobutanal → 2 H+ + NADH + 4-(trimethylammonio)butanoate in the cytosol. 4-trimethylaminobutyraldehyde dehydrogenase (EC 1.2.1.47), encoded by ALDH9A1. PMID 10702312, 8645224, 8786138.
- L-lysinium(1+) → Procollagen L-lysine in the cytosol. Virtual reaction/potential definition (EC 3.5.4.15), no gene assigned. PMID 10348987, 14725335.
- H2O + H+ + 1-piperideine-6-carboxylate ⇌ L-allysine in the cytosol. RE1254 (EC 1.14.17.1), no gene assigned. PMID 3443096, 7759508, 9763470.
- H2O + NAD+ + L-allysine ⇌ 2 H+ + L-2-aminoadipate(1-) + NADH in the cytosol. L-2-Aminoadipate-6-semialdehyde:NAD+ 6-oxidoreductase Lysine degradation EC:1.2.1.31, encoded by (AA081045.1) or (AI620219.1) or (ALDH1B1) or (ALDH2) or (ALDH3A2) or (ALDH7A1) or (ALDH9A1) or (AU149534.1) or (T83654.1). PMID 2160277.